One subsystem of Lactobacillus reuteri strain 111b (Tjmoutinho/Lactobacillus), a genome-scale metabolic model of Limosilactobacillus reuteri: 7 reactions and 4 genes.
The model file names no subsystems; reactions are grouped by the subsystem or pathway that their identifiers have in BiGG, VMH, KEGG or MetaCyc, so a group may be only a fragment of its pathway.

1. UDP-N-acetylmuramoyl-L-alanyl-D-glutamate:L-lysine gamma-ligase (ADP-forming), EC 6.3.2.7
   ATP + L-Lysine + UDP-N-acetylmuramoyl-L-alanyl-D-glutamate <-> ADP + Phosphate + H+ + UDP-N-acetylmuramoyl-L-alanyl-D-glutamyl-L-lysine  (cytosol)
   Genes: 1598_._333_._peg_._897

2. Undecaprenyl-diphosphate phosphohydrolase, EC 3.6.1.27
   H2O + Bactoprenyl diphosphate -> Phosphate + 2 H+ + Undecaprenylphosphate  (cytosol)

3. UDPMurAc(oyl-L-Ala-D-gamma-Glu-L-Lys-D-Ala-D-Ala):undecaprenyl-phosphate phospho-N-acetylmuramoyl-pentapeptide-transferase, EC 2.7.8.13
   Undecaprenylphosphate + UDPMurAc(oyl-L-Ala-D-gamma-Glu-L-Lys-D-Ala-D-Ala) <-> UMP + MurAc(oyl-L-Ala-D-gamma-Glu-L-Lys-D-Ala-D-Ala)-diphospho- undecaprenol  (cytosol)
   Genes: 1598_._333_._peg_._773

4. UDP-N-acetylmuramoyl-L-alanyl-gamma-D-glutamyl-meso-2,6-diaminopimeloyl-D-alanyl-D-alanine:undecaprenyl-phosphate phospho-N-acetylmuramoyl-pentapeptide-transferase, EC 2.7.8.13
   Undecaprenylphosphate + UDP-N-acetylmuramoyl-L-alanyl-D-glutamyl-6-carboxy-L-lysyl-D-alanyl- D-alanine <-> UMP + Undecaprenyl-diphospho-N-acetylmuramoyl-L-alanyl-D-glutamyl-meso-2-6-diaminopimeloyl-D-alanyl-D-alanine  (cytosol)
   Genes: 1598_._333_._peg_._773

5. UDP-N-acetyl-D-glucosamine:undecaprenyl-diphospho-N-acetylmuramoyl-L-alanyl-gamma-D-glutamyl-meso-2,6-diaminopimeloyl-D-alanyl-D-alanine 4-beta-N-acetylglucosaminlytransferase, EC 2.4.1.227
   UDP-N-acetylglucosamine + Undecaprenyl-diphospho-N-acetylmuramoyl-L-alanyl-D-glutamyl-meso-2-6-diaminopimeloyl-D-alanyl-D-alanine <-> UDP + Undecaprenyl-diphospho-N-acetylmuramoyl--N-acetylglucosamine-L-ala-D-glu-meso-2-6-diaminopimeloyl-D-ala-D-ala  (cytosol)
   Genes: 1598_._333_._peg_._775

6. UDP-N-acetyl-D-glucosamine:N-acetyl-alpha-D-muramyl(oyl-L-Ala-gamma-D-Glu-L-Lys-D-Ala-D-Ala)-diphosphoundecaprenol 4-beta-N-acetylglucosaminlytransferase, EC 2.4.1.227
   UDP-N-acetylglucosamine + MurAc(oyl-L-Ala-D-gamma-Glu-L-Lys-D-Ala-D-Ala)-diphospho- undecaprenol <-> UDP + Undecaprenyl-diphospho-N-acetylmuramoyl-(N-acetylglucosamine)-L-alanyl-gamma-D-glutamyl-L-lysyl-D-alanyl-D-alanine  (cytosol)
   Genes: 1598_._333_._peg_._775

7. Undecaprenyl-diphospho-N-acetylmuramoyl-(N-acetylglucosamine)-L-alanyl-gamma-D-glutamyl-L-lysyl-D-alanyl-D-alanine:ammonia ligase (ADP-forming), EC 6.3.5.-
   ATP + NH3 + Undecaprenyl-diphospho-N-acetylmuramoyl-(N-acetylglucosamine)-L-alanyl-gamma-D-glutamyl-L-lysyl-D-alanyl-D-alanine -> ADP + Phosphate + H+ + Undecaprenyl-diphospho-N-acetylmuramoyl-(N-acetylglucosamine)-L-alanyl-D-isoglutaminyl-L-lysyl-D-alanyl-D-alanine  (cytosol)
   Genes: 1598_._333_._peg_._890

Genes: 1598_._333_._peg_._775, 1598_._333_._peg_._773, 1598_._333_._peg_._897, 1598_._333_._peg_._890

Subsystem: Peptidoglycan biosynthesis